Aflatoxin biosynthesis in Corynebacterium diphtheriae (strain ATCC 27012 / C7 (beta))
Subsystem of Path2Models BMID000000140523, a genome-scale metabolic model of Corynebacterium diphtheriae (strain ATCC 27012 / C7 (beta)). It holds 1 reaction and 2 genes.
The model assigns no subsystems; reactions are grouped by the KEGG pathway of their KEGG reaction, so a group may be only a fragment of its pathway. Arrows are two-way because the pipeline did not curate directions.

reaction | equation | compartment | EC | gene rule | PMID
MNXR358_i: Acetyl-CoA:carbon-dioxide ligase (ADP-forming) | H(+) + malonyl-CoA(5-) + ADP + phosphate <=> acetyl-CoA(4-) + ATP + bicarbonate | intracellular | 6.4.1.2 | CDC7B_0730 or CDC7B_0602 | -